halo_metacyc_kegg (Halo-GEM): L-isoleucine biosynthesis I (from threonine)
Organism: an organism that the file does not name
5 reactions and 8 genes.

1. L-isoleucine:2-oxoglutarate aminotransferase;branched-chain-amino-acid aminotransferase;isoleucine transaminase (BRANCHED-CHAINAMINOTRANSFERILEU-RXN), EC 2.6.1.42
   2-oxoglutarate + L-isoleucine <=> (S)-3-methyl-2-oxopentanoate + L-glutamate  (system)
   Genes: TD01GL000683

2. 2-iminobutanoate deaminase (RXN-15123), EC 3.5.99.10
   2-iminobutanoate + H+ + H2O => 2-oxobutanoate + ammonium  (system)
   Genes: TD01GL003750

3. pyruvate:2-oxobutanoate acetaldehydetransferase (decarboxylating);acetohydroxybutanoate synthase;(S)-2-aceto-2-hydroxybutanoate synthase (ACETOOHBUTSYN-RXN), EC 2.2.1.6
   2-oxobutanoate + H+ + pyruvate => (S)-2-aceto-2-hydroxybutanoate + CO2  (system)
   Genes: TD01GL003202 or TD01GL003203 or TD01GL003289

4. (R)-2,3-dihydroxy-3-methylpentanoate:NADP+ oxidoreductase (isomerizing);(R)-2,3-dihydroxy-3-methylpentanoate isomeroreductase (ACETOOHBUTREDUCTOISOM-RXN), EC 1.1.1.86
   (S)-2-aceto-2-hydroxybutanoate + NADPH + H+ => (R)-2,3-dihydroxy-3-methylpentanoate + NADP+  (system)
   Genes: TD01GL003199

5. 2,3-dihydroxy-3-methylvalerate hydro-lyase;dihydroxy-acid dehydratase;(R)-2,3-dihydroxy-3-methylpentanoate dehydratase (DIHYDROXYMETVALDEHYDRAT-RXN), EC 4.2.1.9
   (R)-2,3-dihydroxy-3-methylpentanoate => (S)-3-methyl-2-oxopentanoate + H2O  (system)
   Genes: TD01GL002565 or TD01GL002693

Genes: TD01GL000683, TD01GL003750, TD01GL002565, TD01GL002693, TD01GL003202, TD01GL003203, TD01GL003289, TD01GL003199